Phenylalanine, tyrosine and tryptophan biosynthesis in Saccharomyces cerevisiae S288C
Subsystem of Model Exported from COBRA Toolbox (hongzhonglu/yeast_GEM_multi_omics_analysis), a genome-scale metabolic model of Saccharomyces cerevisiae S288C. It holds 21 reactions and 14 genes.

1. 2-deoxy-D-arabino-heptulosonate 7-phosphate synthetase (r_0020)
   D-erythrose 4-phosphate + H2O + phosphoenolpyruvate -> 7-phospho-2-dehydro-3-deoxy-D-arabino-heptonic acid + phosphate  (cytoplasm)
   Genes: ARO3 or ARO4

2. 3-deoxy-D-arabino-heptulosonate 7-phosphate synthetase (r_0042)
   D-erythrose 4-phosphate + H2O + phosphoenolpyruvate -> 7-phospho-2-dehydro-3-deoxy-D-arabino-heptonic acid + phosphate  (cytoplasm)
   Genes: ARO4 or ARO3

3. 3-dehydroquinate synthase (r_0040)
   7-phospho-2-dehydro-3-deoxy-D-arabino-heptonic acid -> 3-dehydroquinate + phosphate  (cytoplasm)
   Genes: ARO1

4. 3-dehydroquinate dehydratase (r_0039)
   3-dehydroquinate -> 3-dehydroshikimate + H2O  (cytoplasm)
   Genes: ARO1

5. shikimate dehydrogenase (r_0996)
   3-dehydroshikimate + H+ + NADPH -> NADP(+) + shikimate  (cytoplasm)
   Genes: ARO1

6. prephenate dehydrogenase (NADP) (r_0939)
   NADP(+) + prephenate -> 3-(4-hydroxyphenyl)pyruvate + carbon dioxide + NADPH  (cytoplasm)
   Genes: TYR1

7. tyrosine transaminase (r_2119)
   3-(4-hydroxyphenyl)pyruvate + L-alanine <-> L-tyrosine + pyruvate  (cytoplasm)
   Genes: ARO9

8. phenylalanine transaminase (r_2117)
   L-phenylalanine + pyruvate <-> keto-phenylpyruvate + L-alanine  (cytoplasm)
   Genes: ARO9
   Note: MetaNetX ID curated (PR #220) | KEGG ID curated (PR #220)

9. phenylalanine transaminase (r_0851)
   2-oxoglutarate + L-phenylalanine <-> keto-phenylpyruvate + L-glutamate  (cytoplasm)
   Genes: ARO8
   Note: MetaNetX ID curated (PR #220)

10. tryptophan transaminase (r_2118)
   keto-phenylpyruvate + L-tryptophan -> indole-3-pyruvate + L-phenylalanine  (cytoplasm)
   Genes: ARO9

11. shikimate kinase (r_0997)
   ATP + shikimate -> 3-phosphoshikimic acid + ADP + H+  (cytoplasm)
   Genes: ARO1

12. 3-phosphoshikimate 1-carboxyvinyltransferase (r_0065)
   3-phosphoshikimic acid + phosphoenolpyruvate -> 5-O-(1-carboxyvinyl)-3-phosphoshikimic acid + phosphate  (cytoplasm)
   Genes: ARO1

13. chorismate synthase (r_0279)
   5-O-(1-carboxyvinyl)-3-phosphoshikimic acid -> chorismate + phosphate  (cytoplasm)
   Genes: ARO2

14. anthranilate synthase (r_0203)
   chorismate + L-glutamine -> anthranilate + H+ + L-glutamate + pyruvate  (cytoplasm)
   Genes: TRP2 and TRP3

15. anthranilate phosphoribosyltransferase (r_0202)
   anthranilate + PRPP -> diphosphate + N-(5-phospho-beta-D-ribosyl)anthranilate  (cytoplasm)
   Genes: TRP4

16. phosphoribosylanthranilate isomerase (r_0913)
   N-(5-phospho-beta-D-ribosyl)anthranilate -> 1-(2-carboxyphenylamino)-1-deoxy-D-ribulose 5-phosphate  (cytoplasm)
   Genes: TRP1

17. indole-3-glycerol-phosphate synthase (r_0566)
   1-(2-carboxyphenylamino)-1-deoxy-D-ribulose 5-phosphate + H+ -> 1-C-(indol-3-yl)glycerol 3-phosphate + carbon dioxide + H2O  (cytoplasm)
   Genes: TRP3

18. tryptophan synthase (indoleglycerol phosphate) (r_1055)
   1-C-(indol-3-yl)glycerol 3-phosphate + L-serine -> glyceraldehyde 3-phosphate + H2O + L-tryptophan  (cytoplasm)
   Genes: TRP5

19. tryptophan transaminase (r_1056)
   2-oxoglutarate + L-tryptophan -> indole-3-pyruvate + L-glutamate  (cytoplasm)
   Genes: ARO8

20. chorismate mutase (r_0278)
   chorismate -> prephenate  (cytoplasm)
   Genes: ARO7

21. prephenate dehydratase (r_0938)
   H+ + prephenate -> carbon dioxide + H2O + keto-phenylpyruvate  (cytoplasm)
   Genes: PHA2
   Note: MetaNetX ID curated (PR #220)